Cardiolipin Biosynthesis CL(i-12:0/i-13:0/i-20:0/a-25:0)[rac] (SMP0495919)

Organism: Mus musculus
Category: Metabolite Pathway / Metabolic

Description:
Cardiolipin (CL) is an important component of the inner mitochondrial membrane where it constitutes about 20% of the total lipid composition. It is essential for the optimal function of numerous enzymes that are involved in mitochondrial energy metabolism (Wikipedia). Cardiolipin biosynthesis occurs mainly in the mitochondria, but there also exists an alternative synthesis route for CDP-diacylglycerol that takes place in the endoplasmic reticulum. This second route may supplement this pathway. All membrane-localized enzymes are coloured dark green in the image. First, dihydroxyacetone phosphate (or glycerone phosphate) from glycolysis is used by the cytosolic enzyme glycerol-3-phosphate dehydrogenase [NAD(+)] to synthesize sn-glycerol 3-phosphate. Second, the mitochondrial outer membrane enzyme glycerol-3-phosphate acyltransferase esterifies an acyl-group to the sn-1 position of sn-glycerol 3-phosphate to form 1-acyl-sn-glycerol 3-phosphate (lysophosphatidic acid or LPA). Third, the enzyme 1-acyl-sn-glycerol-3-phosphate acyltransferase converts LPA into phosphatidic acid (PA or 1,2-diacyl-sn-glycerol 3-phosphate) by esterifying an acyl-group to the sn-2 position of the glycerol backbone. PA is then transferred to the inner mitochondrial membrane to continue cardiolipin synthesis. Fourth, magnesium-dependent phosphatidate cytidylyltransferase catalyzes the conversion of PA into CDP-diacylglycerol. Fifth, CDP-diacylglycerol--glycerol-3-phosphate 3-phosphatidyltransferase synthesizes phosphatidylglycerophosphate (PGP). Sixth, phosphatidylglycerophosphatase and protein-tyrosine phosphatase dephosphorylates PGP to form phosphatidylglycerol (PG). Last, cardiolipin synthase catalyzes the synthesis of cardiolipin by transferring a phosphatidyl group from a second CDP-diacylglycerol to PG. It requires a divalent metal cation cofactor.

Proteins:
Glycerol-3-phosphate dehydrogenase [NAD(+)], cytoplasmic (Gpd1, P13707); Glycerol-3-phosphate dehydrogenase [NAD(+)], cytoplasmic (Gpd1, Q5DTS5); 1-Acyl-sn-glycerol-3-phosphate acyltransferase epsilon (Agpat5, Q9D1E8); 1-acyl-sn-glycerol-3-phosphate acyltransferase epsilon (Agpat5, Q8CGN6); Phosphatidate cytidylyltransferase 2 (Cds2, Q99L43); Phosphatidate cytidylyltransferase 2 (Cds2, Q6NSU1); CDP-diacylglycerol--glycerol-3-phosphate 3-phosphatidyltransferase, mitochondrial (Pgs1, Q8BHF7); CDP-diacylglycerol--glycerol-3-phosphate 3-phosphatidyltransferase, mitochondrial (Pgs1, Q8R4R7); Phosphatidylglycerophosphatase and protein-tyrosine phosphatase 1 (Ptpmt1, Q66GT5); Phosphatidylglycerophosphatase and protein-tyrosine phosphatase 1 (Ptpmt1, Q9D622); Glycerol-3-phosphate acyltransferase; Cardiolipin synthase

Genes in the diagram:
Gpam, Crls1

Metabolites:
CDP-DG(i-12:0/i-13:0); CDP-DG(i-20:0/a-25:0); Coenzyme A; Cytidine monophosphate; Cytidine triphosphate; Dihydroxyacetone phosphate; Glycerol 3-phosphate; Hydrogen Ion; Isododecanoyl-CoA; Isotridecanoyl-CoA; LysoPA(i-12:0/0:0); NAD; NADH; PA(i-12:0/i-13:0); PG(16:0/16:0); PGP(i-12:0/i-13:0); Phosphate; Pyrophosphate; Water

Reactions among these elements:
1. Dihydroxyacetone phosphate + NADH => Glycerol 3-phosphate + NAD; enzyme: Glycerol-3-phosphate dehydrogenase [NAD(+)], cytoplasmic (Gpd1)
2. Isododecanoyl-CoA + Glycerol 3-phosphate => Coenzyme A + LysoPA(i-12:0/0:0); enzyme: Glycerol-3-phosphate acyltransferase
3. LysoPA(i-12:0/0:0) + Isotridecanoyl-CoA => PA(i-12:0/i-13:0) + Coenzyme A; enzyme: 1-Acyl-sn-glycerol-3-phosphate acyltransferase epsilon
4. Cytidine triphosphate + PA(i-12:0/i-13:0) => Pyrophosphate + CDP-DG(i-12:0/i-13:0); enzyme: Phosphatidate cytidylyltransferase 2
5. CDP-DG(i-12:0/i-13:0) + Glycerol 3-phosphate => PGP(i-12:0/i-13:0) + Cytidine monophosphate; enzyme: CDP-diacylglycerol--glycerol-3-phosphate 3-phosphatidyltransferase, mitochondrial

References:
PMID 3027100, PMID 3755721, PMID 3015943, PMID 1721057, PMID 16682971, PMID 16141072